Lactobacillus paracasei subsp. paracasei CNCM I-4648 (Tjmoutinho/Lactobacillus): Amino sugar and nucleotide sugar metabolism
Organism: Lacticaseibacillus paracasei subsp. paracasei
11 reactions and 14 genes.
The model file names no subsystems; reactions are grouped by the subsystem or pathway that their identifiers have in BiGG, VMH, KEGG or MetaCyc, so a group may be only a fragment of its pathway.

1. N-Acetyl-D-glucosamine 1-phosphate 1,6-phosphomutase, EC 5.4.2.3
   N-Acetyl-D-glucosamine 6-phosphate <-> N-Acetyl-D-glucosamine1-phosphate  (cytosol)
   Genes: 1256215_._3_._peg_._2133

2. UTP:N-acetyl-alpha-D-glucosamine-1-phosphate uridylyltransferase, EC 2.7.7.23
   UTP + N-Acetyl-D-glucosamine1-phosphate <-> PPi + UDP-N-acetylglucosamine  (cytosol)
   Genes: (1256215_._3_._peg_._1240 and 1256215_._3_._peg_._1240) or (1256215_._3_._peg_._1177 or 1256215_._3_._peg_._2443)

3. UDP-N-acetyl-D-glucosamine 4-epimerase, EC 5.1.3.2, 5.1.3.7
   UDP-N-acetylglucosamine <-> UDP-N-acetyl-D-galactosamine  (cytosol)
   Genes: 1256215_._3_._peg_._2392 or 1256215_._3_._peg_._48

4. Phosphoenolpyruvate:UDP-N-acetyl-D-glucosamine 1-carboxyvinyl-transferase, EC 2.5.1.7
   UDP-N-acetylglucosamine + Phosphoenolpyruvate <-> Phosphate + UDP-N-acetylglucosamine enolpyruvate  (cytosol)
   Genes: 1256215_._3_._peg_._867

5. UDP-N-acetylmuramate:NADP+ oxidoreductase, EC 1.1.1.158, 1.3.1.98
   NADP + UDP-MurNAc <-> NADPH + H+ + UDP-N-acetylglucosamine enolpyruvate  (cytosol)
   Genes: 1256215_._3_._peg_._729

6. UDP-N-acetyl-D-glucosamine 2-epimerase, EC 5.1.3.14
   UDP-N-acetylglucosamine -> UDP-N-acetyl-D-mannosamine  (cytosol)

7. N-Acetyl-D-glucosamine-6-phosphate amidohydrolase, EC 3.5.1.25
   H2O + N-Acetyl-D-glucosamine 6-phosphate <-> Acetate + D-Glucosamine phosphate  (cytosol)
   Genes: 1256215_._3_._peg_._483 or 1256215_._3_._peg_._760

8. D-glucosamine-6-phosphate aminohydrolase (ketol isomerizing), EC 3.5.99.6
   H2O + D-Glucosamine phosphate -> NH3 + D-fructose-6-phosphate  (cytosol)
   Genes: 1256215_._3_._peg_._1627

9. D-Glucosamine 1-phosphate 1,6-phosphomutase, EC 5.4.2.10
   D-Glucosamine1-phosphate <-> D-Glucosamine phosphate  (cytosol)
   Genes: 1256215_._3_._peg_._142 or 1256215_._3_._peg_._2910

10. Acetyl-CoA:D-glucosamine-1-phosphate N-acetyltransferase, EC 2.3.1.157
   Acetyl-CoA + D-Glucosamine1-phosphate -> CoA + H+ + N-Acetyl-D-glucosamine1-phosphate  (cytosol)
   Genes: 1256215_._3_._peg_._1240 and 1256215_._3_._peg_._1240

11. ATP:D-galacturonate 1-phosphotransferase, EC 2.7.1.44
   ATP + D-Galacturonate <-> ADP + H+ + D-Galacturonate 1-phosphate  (cytosol)
   Genes: 1256215_._3_._peg_._1575